# One carbon pool by folate - Bacillus sp. BH072
KEGG pathway bacb00670
Organism: Bacillus sp. BH072 (Prokaryotes > Bacteria > Bacilli > Bacillus)
Genes are placed on KEGG's reference pathway by orthology. The organism may not use every step.
Class: Metabolism > Metabolism of cofactors and vitamins

Betaine biosynthesis, choline => betaine (module M00555, complete in this genome)
Step 1: Choline => Betaine aldehyde. Choline + NAD+ <=> Betaine aldehyde + NADH + H+ (R08557, EC 1.1.1.1). Catalysed by choline dehydrogenase: OY17_17380. Alternatively: Choline + NADP+ <=> Betaine aldehyde + NADPH + H+ (R08558, EC 1.1.1.1). Catalysed by choline dehydrogenase: OY17_17380.
Step 2: Betaine aldehyde => Betaine. Betaine aldehyde + NAD+ + H2O <=> Betaine + NADH + 2 H+ (R02565, EC 1.2.1.8). Catalysed by betaine-aldehyde dehydrogenase: OY17_17385. Alternatively: Betaine aldehyde + NADP+ + H2O <=> Betaine + NADPH + 2 H+ (R02566, EC 1.2.1.8). Catalysed by betaine-aldehyde dehydrogenase: OY17_17385.

C1-unit interconversion, prokaryotes (module M00140, partly present)
Step 1: Tetrahydrofolate <=> 5,10-Methylenetetrahydrofolate. 5,10-Methylenetetrahydrofolate + Glycine + H2O <=> Tetrahydrofolate + L-Serine (R00945, EC 2.1.2.1). Catalysed by glycine hydroxymethyltransferase: OY17_00705.
Step 2: 5,10-Methylenetetrahydrofolate <=> 5,10-Methenyltetrahydrofolate. 5,10-Methylenetetrahydrofolate + NADP+ <=> 5,10-Methenyltetrahydrofolate + NADPH (R01220, EC 1.5.1.5). Catalysed by methylenetetrahydrofolate dehydrogenase (NADP+) / methenyltetrahydrofolate cyclohydrolase: OY17_14595.
Step 3: 5,10-Methenyltetrahydrofolate <=> 10-Formyltetrahydrofolate. 5,10-Methenyltetrahydrofolate + H2O <=> 10-Formyltetrahydrofolate + H+ (R01655, EC 3.5.4.9). Catalysed by methylenetetrahydrofolate dehydrogenase (NADP+) / methenyltetrahydrofolate cyclohydrolase: OY17_14595.
Step 4: 10-Formyltetrahydrofolate <=> Tetrahydrofolate. Reaction R00943. No gene is listed for this step.

Further reactions
L-Cystathionine => L-Cysteine. L-Cystathionine + H2O <=> L-Cysteine + Ammonia + 2-Oxobutanoate (R01001, EC 4.4.1.1). Catalysed by cystathionine gamma-lyase / homocysteine desulfhydrase: OY17_15455.
L-Methionine => S-Adenosyl-L-methionine. Orthophosphate + Diphosphate + S-Adenosyl-L-methionine <=> ATP + L-Methionine + H2O (R00177, EC 2.5.1.6). Catalysed by S-adenosylmethionine synthetase: OY17_17085.
5-Methyltetrahydrofolate <=> Tetrahydrofolate. 5-Methyltetrahydrofolate + L-Homocysteine <=> Tetrahydrofolate + L-Methionine (R00946, EC 2.1.1.13). Catalysed by methionine synthase / methylenetetrahydrofolate reductase (NADH): OY17_08210.
Tetrahydrofolate <=> 5,10-Methylenetetrahydrofolate. [Protein]-S8-aminomethyldihydrolipoyllysine + Tetrahydrofolate <=> Dihydrolipoylprotein + 5,10-Methylenetetrahydrofolate + Ammonia (R04125, EC 2.1.2.10). Catalysed by glycine cleavage system T protein (aminomethyltransferase): OY17_14720.
5,10-Methylenetetrahydrofolate <=> Dihydrofolate. dUMP + 5,10-Methylenetetrahydrofolate <=> Dihydrofolate + dTMP (R02101, EC 2.1.1.45). Catalysed by thymidylate synthase: OY17_05470, OY17_13020.
Dihydrofolate <=> Tetrahydrofolate. Tetrahydrofolate + NAD+ <=> Dihydrofolate + NADH + H+ (R00936, EC 1.5.1.3). Catalysed by dihydrofolate reductase: OY17_13015.
Dihydrofolate <=> Tetrahydrofolate. Tetrahydrofolate + NADP+ <=> Dihydrofolate + NADPH + H+ (R00939, EC 1.5.1.3). Catalysed by dihydrofolate reductase: OY17_13015.
5,10-Methylenetetrahydrofolate => 5-Methyltetrahydrofolate. 5-Methyltetrahydrofolate + NAD+ <=> 5,10-Methylenetetrahydrofolate + NADH + H+ (R07168, EC 1.5.1.54). Catalysed by methionine synthase / methylenetetrahydrofolate reductase (NADH): OY17_08210.
5,10-Methenyltetrahydrofolate => Folinic acid. Folinic acid <=> 5,10-Methenyltetrahydrofolate + H2O (R02300, EC 2.1.2.10). Catalysed by glycine cleavage system T protein (aminomethyltransferase): OY17_14720.
Folinic acid => 5,10-Methenyltetrahydrofolate. ATP + Folinic acid + H+ <=> ADP + Orthophosphate + 5,10-Methenyltetrahydrofolate (R02301, EC 6.3.3.2). Catalysed by 5-formyltetrahydrofolate cyclo-ligase: OY17_14875.
5,10-Methenyltetrahydrofolate => Tetrahydrofolate. 5'-Phosphoribosylglycinamide + 5,10-Methenyltetrahydrofolate + H2O <=> 5'-Phosphoribosyl-N-formylglycinamide + Tetrahydrofolate (R04326, EC 2.1.2.2). Catalysed by phosphoribosylglycinamide formyltransferase 1: OY17_06095.
10-Formyltetrahydrofolate => Tetrahydrofolate. 10-Formyltetrahydrofolate + H2O <=> Formate + Tetrahydrofolate (R00944, EC 3.5.1.10). Catalysed by formyltetrahydrofolate deformylase: OY17_09560.
10-Formyltetrahydrofolate <=> Tetrahydrofolate. 10-Formyltetrahydrofolate + 5'-Phosphoribosylglycinamide <=> Tetrahydrofolate + 5'-Phosphoribosyl-N-formylglycinamide (R04325, EC 2.1.2.2). Catalysed by phosphoribosylglycinamide formyltransferase 1: OY17_06095.
10-Formyltetrahydrofolate <=> Tetrahydrofolate. 10-Formyltetrahydrofolate + 1-(5'-Phosphoribosyl)-5-amino-4-imidazolecarboxamide <=> Tetrahydrofolate + 1-(5'-Phosphoribosyl)-5-formamido-4-imidazolecarboxamide (R04560, EC 2.1.2.3). Catalysed by phosphoribosylaminoimidazolecarboxamide formyltransferase / IMP cyclohydrolase: purH (OY17_06100).
L-Homocysteine => L-Methionine. S-Methyl-L-methionine + L-Homocysteine <=> 2 L-Methionine (R11063, EC 2.1.1.10). Catalysed by homocysteine S-methyltransferase: mmuM (OY17_04085).
Folate => Tetrahydrofolate. Tetrahydrofolate + 2 NAD+ <=> Folate + 2 NADH + 2 H+ (R00937, EC 1.5.1.3). Catalysed by dihydrofolate reductase: OY17_13015.
Folate => Tetrahydrofolate. Tetrahydrofolate + 2 NADP+ <=> Folate + 2 NADPH + 2 H+ (R00940, EC 1.5.1.3). Catalysed by dihydrofolate reductase: OY17_13015.
Folate <=> Dihydrofolate. Dihydrofolate + NAD+ <=> Folate + NADH + H+ (R02235, EC 1.5.1.3). Catalysed by dihydrofolate reductase: OY17_13015.
Folate <=> Dihydrofolate. Dihydrofolate + NADP+ <=> Folate + NADPH + H+ (R02236, EC 1.5.1.3). Catalysed by dihydrofolate reductase: OY17_13015.

Other genes on the map
OY17_14715: glycine dehydrogenase [K00282; EC 1.4.4.2]
OY17_14710: glycine dehydrogenase [K00283; EC 1.4.4.2]
acoL (OY17_06815): dihydrolipoamide dehydrogenase [K00382; EC 1.8.1.4]
OY17_10325: dihydrolipoamide dehydrogenase [K00382; EC 1.8.1.4]
OY17_14440: dihydrolipoamide dehydrogenase [K00382; EC 1.8.1.4]
OY17_18280: glycine cleavage system protein H [K02437]

Modules complete in this genome
Tetrahydrofolate biosynthesis, GTP => THF (M00126)
Betaine biosynthesis, choline => betaine (M00555)
Glycine cleavage system (M00621)
